2702.92 (emmamglass/Gardnerella_Pangenome): Drug metabolism - other enzymes
Organism: Gardnerella vaginalis
6 reactions and 5 genes.
The model file names no subsystems; reactions are grouped by the subsystem or pathway that their identifiers have in BiGG, VMH, KEGG or MetaCyc, so a group may be only a fragment of its pathway.
The model names genes by KEGG entries, such as psyt:DSAG12_03462. These are probably homologs, not this organism's own genes.

- Ribose 1-phosphate + 5-FU -> 5-Fluorouridine + Phosphate in the cytosol. 5-fluorouridine:phosphate alpha-D-ribosyltransferase (EC 2.4.2.3), encoded by psyt:DSAG12_03462.
- 6-Methylmercaptopurine + PRPP <-> 6-Methylthioinosine-5'-monophosphate + PPi + H+ in the cytosol. 6-Methylthiopurine 5'-Monophosphate Ribonucleotide:Diphosphate Phospho-D-Ribosyltransferase (EC 2.4.2.8), encoded by gvg:HMPREF0421_20441.
- Mercaptopurine + PRPP <-> 6-Thioinosine 5'-monophosphate + PPi + H+ in the cytosol. 6-Thioinosine 5'-Monophosphate:Diphosphate Phospho-D-Ribosyltransferase (EC 2.4.2.8), encoded by gvg:HMPREF0421_20441.
- 6-Thioinosine 5'-monophosphate + H2O + NAD <-> 6-Thioxanthine 5'-monophosphate + NADH + H+ in the cytosol. 6-thioinosine 5'-monophosphate:NAD+ oxidoreductase (EC 1.1.1.205), encoded by gvg:HMPREF0421_20943 or gvh:HMPREF9231_0768.
- H2O + ATP + L-Glutamine + 6-Thioxanthine 5'-monophosphate <-> 6-Thioguanosine monophosphate + PPi + AMP + L-Glutamate + 3 H+ in the cytosol. 6-Thioxanthine 5'-Monophosphate:L-Glutamine Amido-Ligase (Amp-Forming) (EC 6.3.5.2), encoded by gvh:HMPREF9231_0973.
- Thioguanine + PRPP <-> PPi + H+ + 6-Thioguanosine monophosphate in the cytosol. 6-Thioguanosine Monophosphate:Diphosphate Phospho-D-Ribosyltransferase (EC 2.4.2.8), encoded by gvg:HMPREF0421_20441.

Genes: psyt:DSAG12_03462, gvg:HMPREF0421_20943, gvh:HMPREF9231_0768, gvh:HMPREF9231_0973, gvg:HMPREF0421_20441